Cardiolipin Biosynthesis CL(i-12:0/i-20:0/i-17:0/i-20:0) (SMP0053858, PW054766)

Organism: Homo sapiens
Category: Disease

Summary:
Cardiolipin (CL) is an important component of the inner mitochondrial membrane where it constitutes about 20% of the total lipid composition. It is essential for the optimal function of numerous enzymes that are involved in mitochondrial energy metabolism. (Wikipedia) Cardiolipin biosynthesis occurs mainly in the mitochondria, but there also exists an alternative synthesis route for CDP-diacylglycerol that takes place in the endoplasmic reticulum. This second route may supplement this pathway. All membrane-localized enzymes are coloured dark green in the image. First, dihydroxyacetone phosphate (or glycerone phosphate) from glycolysis is used by the cytosolic enzyme glycerol-3-phosphate dehydrogenase [NAD(+)] to synthesize sn-glycerol 3-phosphate. Second, the mitochondrial outer membrane enzyme glycerol-3-phosphate acyltransferase esterifies an acyl-group to the sn-1 position of sn-glycerol 3-phosphate to form 1-acyl-sn-glycerol 3-phosphate (lysophosphatidic acid or LPA). Third, the enzyme 1-acyl-sn-glycerol-3-phosphate acyltransferase converts LPA into phosphatidic acid (PA or 1,2-diacyl-sn-glycerol 3-phosphate) by esterifying an acyl-group to the sn-2 position of the glycerol backbone. PA is then transferred to the inner mitochondrial membrane to continue cardiolipin synthesis. Fourth, magnesium-dependent phosphatidate cytidylyltransferase catalyzes the conversion of PA into CDP-diacylglycerol. Fifth, CDP-diacylglycerol--glycerol-3-phosphate 3-phosphatidyltransferase synthesizes phosphatidylglycerophosphate (PGP). Sixth, phosphatidylglycerophosphatase and protein-tyrosine phosphatase dephosphorylates PGP to form phosphatidylglycerol (PG). Last, cardiolipin synthase catalyzes the synthesis of cardiolipin by transferring a phosphatidyl group from a second CDP-diacylglycerol to PG. It requires a divalent metal cation cofactor. Newly synthesized cardiolipins undergo remodeling, a process carried out by the enzyme tafazzin. A mutated tafazzin gene disrupts this post-synthetic remodeling and causes Barth syndrome (BTHS), an X-linked human disease (PMID: 16973164). BTHS patients seem to lack acyl specificity and consequently, many potential cardiolipin species can exist (PMID: 16226238).

Steps:
1. NADH + Dihydroxyacetone phosphate + Hydrogen Ion => NAD + Glycerol 3-phosphate; catalysed by Glycerol-3-phosphate dehydrogenase [NAD(+)], cytoplasmic (GPD1)
2. Isododecanoyl-CoA + Glycerol 3-phosphate => Coenzyme A + LPA(i-12:0/0:0); catalysed by Glycerol-3-phosphate acyltransferase 1, mitochondrial (GPAM)
3. LPA(i-12:0/0:0) + Isoeicosanoyl-CoA => Coenzyme A + PA(i-12:0/i-20:0); catalysed by 1-acyl-sn-glycerol-3-phosphate acyltransferase epsilon (AGPAT5)
4. Cytidine triphosphate + PA(i-12:0/i-20:0) => CDP-DG(i-12:0/i-20:0) + Pyrophosphate; catalysed by Phosphatidate cytidylyltransferase 2 (CDS2); EC 2.7.7.41
5. CDP-DG(i-12:0/i-20:0) + Glycerol 3-phosphate => Cytidine monophosphate + PGP(i-12:0/i-20:0); catalysed by CDP-diacylglycerol--glycerol-3-phosphate 3-phosphatidyltransferase, mitochondrial (PGS1); EC 2.7.8.5
6. Water + PGP(i-12:0/i-20:0) => Phosphate + PG(i-12:0/i-20:0); catalysed by Phosphatidylglycerophosphatase and protein-tyrosine phosphatase 1 (PTPMT1)
7. CDP-DG(i-17:0/i-20:0) + PG(i-12:0/i-20:0) => Cytidine monophosphate + CL(i-12:0/i-20:0/i-17:0/i-20:0); catalysed by Cardiolipin synthase (CRLS1)

Linked pathways:
Glycolysis via Dihydroxyacetone phosphate

Proteins:
Phosphatidate cytidylyltransferase 2 (CDS2, O95674); Cardiolipin synthase (CRLS1, Q9UJA2); CDP-diacylglycerol--glycerol-3-phosphate 3-phosphatidyltransferase, mitochondrial (PGS1, Q32NB8); Glycerol-3-phosphate acyltransferase 1, mitochondrial (GPAM, Q9HCL2); Glycerol-3-phosphate dehydrogenase [NAD(+)], cytoplasmic (GPD1, P21695); Phosphatidylglycerophosphatase and protein-tyrosine phosphatase 1 (PTPMT1, Q8WUK0); 1-acyl-sn-glycerol-3-phosphate acyltransferase epsilon (AGPAT5, Q9NUQ2)

Metabolites:
CDP-DG(i-12:0/i-20:0); CDP-DG(i-17:0/i-20:0); CL(i-12:0/i-20:0/i-17:0/i-20:0); Coenzyme A; Cytidine monophosphate; Cytidine triphosphate; Dihydroxyacetone phosphate; Glycerol 3-phosphate; Hydrogen Ion; Isododecanoyl-CoA; Isoeicosanoyl-CoA; LPA(i-12:0/0:0); NAD; NADH; PA(i-12:0/i-20:0); PG(i-12:0/i-20:0); PGP(i-12:0/i-20:0); Phosphate; Pyrophosphate; Water

References:
PMID 16678169, PMID 21173190, PMID 22409430, PMID 18238778, PMID 16460752, PMID 24549054, PMID 7772607, PMID 14702039, PMID 17974005